One subsystem of EMBL GEMs Acinetobacter radioresistens DSM 6976 NBRC 102413 CIP 103788, a genome-scale metabolic model of Acinetobacter radioresistens DSM 6976 NBRC 102413 CIP 103788: 23 reactions and 21 genes.
The model file names no subsystems; reactions are grouped by the subsystem or pathway that their identifiers have in BiGG, VMH, KEGG or MetaCyc, so a group may be only a fragment of its pathway.

- L-Aspartate + GTP + IMP → N6-(1,2-Dicarboxyethyl)-AMP + GDP + 2 H+ + Phosphate in the cytosol. Adenylosuccinate synthase (EC 6.3.4.4), encoded by WP_005025384.1.
- N6-(1,2-Dicarboxyethyl)-AMP ⇌ AMP + Fumarate in the cytosol. Adenylsuccinate lyase (EC 4.3.2.2), encoded by WP_005015038.1.
- (S)-2-[5-Amino-1-(5-phospho-D-ribosyl)imidazole-4-carboxamido]succinate ⇌ 5-Amino-1-(5-Phospho-D-ribosyl)imidazole-4-carboxamide + Fumarate in the cytosol. Adenylosuccinate lyase (EC 4.3.2.2), encoded by WP_005015038.1.
- 10-Formyltetrahydrofolate + 5-Amino-1-(5-Phospho-D-ribosyl)imidazole-4-carboxamide ⇌ 5-Formamido-1-(5-phospho-D-ribosyl)imidazole-4-carboxamide + 5,6,7,8-Tetrahydrofolate in the cytosol. Phosphoribosylaminoimidazolecarboxamide formyltransferase (EC 2.1.2.3), encoded by WP_005025433.1.
- H2O + IMP ⇌ 5-Formamido-1-(5-phospho-D-ribosyl)imidazole-4-carboxamide in the cytosol. IMP cyclohydrolase (EC 3.5.4.10), encoded by WP_005025433.1.
- 10-Formyltetrahydrofolate + N1-(5-Phospho-D-ribosyl)glycinamide ⇌ N2-Formyl-N1-(5-phospho-D-ribosyl)glycinamide + H+ + 5,6,7,8-Tetrahydrofolate in the cytosol. Phosphoribosylglycinamide formyltransferase (EC 2.1.2.2), encoded by WP_005019279.1.
- ATP + N2-Formyl-N1-(5-phospho-D-ribosyl)glycinamide + L-Glutamine + H2O → ADP + 2-(Formamido)-N1-(5-phospho-D-ribosyl)acetamidine + L-Glutamate + H+ + Phosphate in the cytosol. Phosphoribosylformylglycinamidine synthase (EC 6.3.5.3), encoded by WP_005027044.1.
- ATP + 2-(Formamido)-N1-(5-phospho-D-ribosyl)acetamidine → ADP + 5-amino-1-(5-phospho-D-ribosyl)imidazole + 2 H+ + Phosphate in the cytosol. Phosphoribosylaminoimidazole synthase (EC 6.3.3.1), encoded by WP_005019280.1.
- L-Aspartate + Carbamoyl phosphate → N-Carbamoyl-L-aspartate + H+ + Phosphate in the cytosol. Aspartate carbamoyltransferase (EC 2.1.3.2), encoded by WP_005025396.1.
- (S)-Dihydroorotate + H2O ⇌ N-Carbamoyl-L-aspartate + H+ in the cytosol. Dihydroorotase (EC 3.5.2.3), encoded by DOM24_RS04690 [WP_005025398_1] or WP_005027176.1.
- ATP + L-Glutamine + H2O + UTP → ADP + CTP + L-Glutamate + 2 H+ + Phosphate in the cytosol. CTP synthase (glutamine) (EC 6.3.4.2), encoded by DOM24_RS07460 [WP_005020067_1].
- (S)-Dihydroorotate + Ubiquinone-8 → Orotate + Ubiquinol-8 in the cytosol. Dihydoorotic acid dehydrogenase (quinone8), encoded by WP_010700201.1.
- Orotidine 5'-phosphate + Diphosphate ⇌ Orotate + 5-Phospho-alpha-D-ribose 1-diphosphate in the cytosol. Orotate phosphoribosyltransferase (EC 2.4.2.10), encoded by WP_005024028.1.
- L-Glutamine + H2O + 5-Phospho-alpha-D-ribose 1-diphosphate → L-Glutamate + Diphosphate + 5-Phospho-beta-D-ribosylamine in the cytosol. Glutamine phosphoribosyldiphosphate amidotransferase (EC 2.4.2.14), encoded by purF [WP_005014903_1].
- ATP + Glycine + 5-Phospho-beta-D-ribosylamine ⇌ ADP + N1-(5-Phospho-D-ribosyl)glycinamide + H+ + Phosphate in the cytosol. Phosphoribosylglycinamide synthase (EC 6.3.4.13), encoded by WP_005025432.1.
- ATP + Formate + N1-(5-Phospho-D-ribosyl)glycinamide → ADP + N2-Formyl-N1-(5-phospho-D-ribosyl)glycinamide + H+ + Phosphate in the cytosol. GAR transformylase-T (EC 2.1.2.-), encoded by WP_005019844.1.
- (S)-Dihydroorotate + Menaquinone 8 → Menaquinol 8 + Orotate in the cytosol. Dihydroorotic acid (menaquinone-8), encoded by WP_010700201.1.
- (S)-Dihydroorotate + O2 → Hydrogen peroxide + Orotate in the cytosol. Dihydoorotic acid dehydrogenase  irreversible (EC 1.3.99.11), encoded by WP_010700201.1.
- H2O + IMP + NAD+ → H+ + NADH + Xanthosine 5'-phosphate in the cytosol. IMP dehydrogenase (EC 1.1.1.205), encoded by guaB [WP_005017853_1] or WP_005026075.1.
- ATP + Ammonium + Xanthosine 5'-phosphate → AMP + GMP + 2 H+ + Diphosphate in the cytosol. GMP synthase (EC 6.3.5.2), encoded by WP_051063513.1.
- ATP + L-Glutamine + H2O + Xanthosine 5'-phosphate → AMP + L-Glutamate + GMP + 2 H+ + Diphosphate in the cytosol. GMP synthase (EC 6.3.5.2), encoded by WP_005017353.1 or WP_051063513.1.
- H+ + Orotidine 5'-phosphate → CO2 + UMP in the cytosol. Orotidine-5'-phosphate decarboxylase (EC 4.1.1.23), encoded by WP_005025601.1.
- 5-amino-1-(5-phospho-D-ribosyl)imidazole-4-carboxylate + L-Aspartate + ATP → (S)-2-[5-Amino-1-(5-phospho-D-ribosyl)imidazole-4-carboxamido]succinate + ADP + H+ + Phosphate in the cytosol. Phosphoribosylaminoimidazolesuccinocarboxamide synthase (EC 6.3.2.6), encoded by purC [WP_005023952_1].

Genes: WP_005015038.1, WP_005025384.1, WP_005025433.1, WP_005025396.1, DOM24_RS07460, WP_010700201.1, DOM24_RS04690, WP_005027176.1, WP_005019279.1, WP_005019844.1, purF, WP_051063513.1, WP_005017353.1, guaB, WP_005026075.1, WP_005025601.1, WP_005024028.1, WP_005025432.1, WP_005019280.1, purC, WP_005027044.1

Subsystem: Purine and Pyrimidine Biosynthesis